One subsystem of Lactobacillus reuteri CF48-3A (Tjmoutinho/Lactobacillus), a genome-scale metabolic model of Limosilactobacillus reuteri CF48-3A: 11 reactions and 9 genes.
The model file names no subsystems; reactions are grouped by the subsystem or pathway that their identifiers have in BiGG, VMH, KEGG or MetaCyc, so a group may be only a fragment of its pathway.

- ATP + PAN <=> ADP + H+ + 4-phosphopantothenate in the cytosol. ATP:pantothenate 4'-phosphotransferase (EC 2.7.1.33), encoded by 525341_._3_._peg_._1808 or 525341_._3_._peg_._1808.
- CTP + L-Cysteine + 4-phosphopantothenate => PPi + CMP + 2 H+ + (R)-4'-Phosphopantothenoyl-L-cysteine in the cytosol. (R)-4'-Phosphopantothenate:L-cysteine ligase (EC 6.3.2.5), encoded by 525341_._3_._peg_._1672.
- ATP + N-Pantothenoylcysteine <=> ADP + H+ + (R)-4'-Phosphopantothenoyl-L-cysteine in the cytosol. ATP:pantothenate 4'-phosphotransferase (EC 2.7.1.33), encoded by 525341_._3_._peg_._1808.
- H+ + (R)-4'-Phosphopantothenoyl-L-cysteine => CO2 + Phosphopantetheine in the cytosol. N-[(R)-4'-Phosphopantothenoyl]-L-cysteine carboxy-lyase (EC 4.1.1.36), encoded by 525341_._3_._peg_._1672 and 525341_._3_._peg_._1672.
- ATP + Phosphopantetheine <=> PPi + Dephospho-CoA in the cytosol. ATP:pantetheine-4'-phosphate adenylyltransferase (EC 2.7.7.3), encoded by 525341_._3_._peg_._1019.
- ATP + Dephospho-CoA => ADP + CoA + H+ in the cytosol. ATP:dephospho-CoA 3'-phosphotransferase (EC 2.7.1.24), encoded by 525341_._3_._peg_._705.
- ATP + Pantetheine <=> ADP + H+ + Phosphopantetheine in the cytosol. ATP:pantothenate 4'-phosphotransferase (EC 2.7.1.33, 2.7.1.34), encoded by 525341_._3_._peg_._1808.
- ATP + L-Cysteine + 4-phosphopantothenate => PPi + AMP + 2 H+ + (R)-4'-Phosphopantothenoyl-L-cysteine in the cytosol. (R)-4'-Phosphopantothenate:L-cysteine ligase (EC 6.3.2.5, 6.3.2.51), encoded by 525341_._3_._peg_._1672.
- NADP + Pantoate <=> NADPH + H+ + 2-Dehydropantoate in the cytosol. (R)-Pantoate:NADP+ 2-oxidoreductase (EC 1.1.1.169), encoded by (525341_._3_._peg_._1026 or 525341_._3_._peg_._362 or 525341_._3_._peg_._363 or 525341_._3_._peg_._548) or (525341_._3_._peg_._1026 or 525341_._3_._peg_._362 or 525341_._3_._peg_._363 or 525341_._3_._peg_._548).
- H2O + 3-Methyl-2-oxobutanoate + 5-10-Methylenetetrahydrofolate <=> Tetrahydrofolate + 2-Dehydropantoate in the cytosol. 5,10-Methylenetetrahydrofolate:3-methyl-2-oxobutanoate hydroxymethyltransferase (EC 2.1.2.11), encoded by 525341_._3_._peg_._1718.
- CoA + apo-ACP => Adenosine 3-5-bisphosphate + ACP in the cytosol. CoA:apo-[acyl-carrier-protein] pantetheinephosphotransferase (EC 2.7.8.-, 2.7.8.7), no gene assigned.

Subsystem: Pantothenate and CoA biosynthesis